One subsystem of output_orthofinder_from_IAI1 (PaulineGHG/aucomana), a genome-scale metabolic model of an organism or community that the file does not name: 9 reactions and 14 genes.

1. putative enolase/dehydratase
   2-phospho-D-glycerate ⇌ H2O + phosphoenolpyruvate  (cytosol)
   Genes: (CP000802_1_2914) or (CP000802_1_1646)

2. phosphoenolpyruvate carboxylase
   phosphoenolpyruvate + hydrogencarbonate → phosphate + oxaloacetate  (cytosol)
   Genes: CP000802_1_4189

3. pyruvate kinase I
   phosphoenolpyruvate + ADP + H+ → pyruvate + ATP  (cytosol)
   Genes: (CP000802_1_1749) or (CP000802_1_1941)

4. phosphoenolpyruvate synthase
   H2O + ATP + pyruvate ⇌ 2 H+ + phosphate + phosphoenolpyruvate + AMP  (cytosol)
   Genes: CP000802_1_1774

5. phosphoglyceromutase 1
   2-phospho-D-glycerate ⇌ 3-phospho-D-glycerate  (cytosol)
   Genes: (CP000802_1_0806) or (CP000802_1_3826)

6. fructose-bisphosphate aldolase class I
   β-D-fructose 1,6-bisphosphate ⇌ glycerone phosphate + D-glyceraldehyde 3-phosphate  (cytosol)
   Genes: (CP000802_1_2223) or (CP000802_1_3080)

7. triosephosphate isomerase
   D-glyceraldehyde 3-phosphate ⇌ glycerone phosphate  (cytosol)
   Genes: CP000802_1_4149

8. glucosephosphate isomerase
   D-glucopyranose 6-phosphate ⇌ β-D-fructofuranose 6-phosphate  (cytosol)
   Genes: CP000802_1_4264

9. carbonic anhydrase
   hydrogencarbonate + H+ ⇌ CO2 + H2O  (cytosol)
   Genes: (CP000802_1_0130) or (CP000802_1_0404)

Genes: CP000802_1_2914, CP000802_1_1646, CP000802_1_0806, CP000802_1_3826, CP000802_1_2223, CP000802_1_3080, CP000802_1_4189, CP000802_1_1749, CP000802_1_1941, CP000802_1_1774, CP000802_1_4264, CP000802_1_0130, CP000802_1_0404, CP000802_1_4149

Subsystem: gluconeogenesis II (Methanobacterium thermoautotrophicum)